A KEGG organism pathway
Organism: Halorubrum sp. 2020YC2 (Prokaryotes > Archaea > Methanobacteriota > Halorubrum) (part 1 of 5)
The steps and any description are KEGG's general ones. This genome's genes are matched to them by orthology.

Reaction sequence 1 (genes listed for only part of it)
1. Acetyl-CoA + Oxaloacetate <=> Citrate. Citrate + CoA <=> Acetyl-CoA + H2O + Oxaloacetate (R00351, EC 2.3.3.5). Catalysed by 2-methylcitrate synthase: KI388_02300.
2. Citrate <=> Isocitrate. Citrate <=> cis-Aconitate + H2O (R01325, EC 4.2.1.3). Catalysed by aconitate hydratase A / 2-methylisocitrate dehydratase: KI388_14205. Then: Isocitrate <=> cis-Aconitate + H2O (R01900, EC 4.2.1.3). Catalysed by aconitate hydratase A / 2-methylisocitrate dehydratase: KI388_14205. Alternatively: Citrate <=> Isocitrate (R01324, EC 4.2.1.3). Catalysed by aconitate hydratase A / 2-methylisocitrate dehydratase: KI388_14205.
3. Isocitrate <=> 2-Oxoglutarate. Isocitrate + NADP+ <=> Oxalosuccinate + NADPH + H+ (R01899, EC 1.1.1.42). Catalysed by isocitrate dehydrogenase: icd (KI388_11505). Then: Oxalosuccinate <=> 2-Oxoglutarate + CO2 (R00268, EC 1.1.1.42). Catalysed by isocitrate dehydrogenase: icd. Alternatively: Isocitrate + NADP+ <=> 2-Oxoglutarate + CO2 + NADPH + H+ (R00267, EC 1.1.1.42). Catalysed by isocitrate dehydrogenase: icd.
4. 2-Oxoglutarate + Enzyme N6-(lipoyl)lysine => [Dihydrolipoyllysine-residue succinyltransferase] S-succinyldihydrolipoyllysine. Reaction R00621 then R03316 or R01700. No gene is listed for this step.
5. [Dihydrolipoyllysine-residue succinyltransferase] S-succinyldihydrolipoyllysine => Succinyl-CoA + Enzyme N6-(dihydrolipoyl)lysine. Reaction R02570. No gene is listed for this step.
6. Enzyme N6-(dihydrolipoyl)lysine <=> Enzyme N6-(lipoyl)lysine. Enzyme N6-(dihydrolipoyl)lysine + NAD+ <=> Enzyme N6-(lipoyl)lysine + NADH + H+ (R07618, EC 1.8.1.4). Catalysed by dihydrolipoyl dehydrogenase: lpdA (KI388_14340).
- Alternative to steps 4-5: 2-Oxoglutarate <=> Succinyl-CoA. 2 Reduced ferredoxin + Succinyl-CoA + CO2 + 2 H+ <=> 2 Oxidized ferredoxin + 2-Oxoglutarate + CoA (R01197, EC 1.2.7.11, 1.2.7.3). Catalysed by 2-oxoglutarate/2-oxoacid ferredoxin oxidoreductase subunit alpha: KI388_02320; 2-oxoglutarate/2-oxoacid ferredoxin oxidoreductase subunit beta: KI388_02315.
7. Succinyl-CoA <=> Succinate. ATP + Succinate + CoA <=> ADP + Orthophosphate + Succinyl-CoA (R00405, EC 6.2.1.5). Catalysed by succinyl-CoA synthetase alpha subunit: sucD (KI388_05865); succinyl-CoA synthetase beta subunit: sucC (KI388_05870).
8. Succinate <=> Fumarate. Quinone + Succinate <=> Hydroquinone + Fumarate (R02164, EC 1.3.5.1). Catalysed by succinate dehydrogenase flavoprotein subunit: KI388_10545, KI388_13180; succinate dehydrogenase iron-sulfur subunit: KI388_10550; succinate dehydrogenase cytochrome b subunit: sdhC (KI388_10560); succinate dehydrogenase membrane anchor subunit: KI388_10555.
9. Fumarate <=> (S)-Malate. (S)-Malate <=> Fumarate + H2O (R01082, EC 4.2.1.2). Catalysed by fumarate hydratase, class II: KI388_05875.
10. (S)-Malate <=> Oxaloacetate. (S)-Malate + NAD+ <=> Oxaloacetate + NADH + H+ (R00342, EC 1.1.1.37). Catalysed by malate dehydrogenase: KI388_13355.

Reaction sequence 2
1. 5-Phospho-alpha-D-ribose 1-diphosphate + L-Glutamine <=> 5-Phosphoribosylamine. 5-Phosphoribosylamine + Diphosphate + L-Glutamate <=> L-Glutamine + 5-Phospho-alpha-D-ribose 1-diphosphate + H2O (R01072, EC 2.4.2.14). Catalysed by amidophosphoribosyltransferase: purF (KI388_06405).
2. 5-Phosphoribosylamine <=> 5'-Phosphoribosylglycinamide. ATP + 5-Phosphoribosylamine + Glycine <=> ADP + Orthophosphate + 5'-Phosphoribosylglycinamide (R04144, EC 6.3.4.13). Catalysed by phosphoribosylamine---glycine ligase: purD (KI388_05925), KI388_07640.
3. 5'-Phosphoribosylglycinamide <=> 5'-Phosphoribosyl-N-formylglycinamide. 10-Formyltetrahydrofolate + 5'-Phosphoribosylglycinamide <=> Tetrahydrofolate + 5'-Phosphoribosyl-N-formylglycinamide (R04325, EC 2.1.2.2). Catalysed by phosphoribosylglycinamide/phosphoribosylaminoimidazolecarboxamide formyltransferase: purH (KI388_02620). Alternatively: Formate + ATP + 5'-Phosphoribosylglycinamide <=> ADP + Orthophosphate + 5'-Phosphoribosyl-N-formylglycinamide (R06974, EC 6.3.1.21). Catalysed by phosphoribosylglycinamide formyltransferase 2: purT (KI388_03420).
4. 5'-Phosphoribosyl-N-formylglycinamide <=> 2-(Formamido)-N1-(5'-phosphoribosyl)acetamidine. ATP + 5'-Phosphoribosyl-N-formylglycinamide + L-Glutamine + H2O <=> ADP + Orthophosphate + 2-(Formamido)-N1-(5'-phosphoribosyl)acetamidine + L-Glutamate (R04463, EC 6.3.5.3). Catalysed by phosphoribosylformylglycinamidine synthase subunit PurS: purS (KI388_05380); phosphoribosylformylglycinamidine synthase subunit PurQ / glutaminase: purQ (KI388_05385); phosphoribosylformylglycinamidine synthase subunit PurL: purL (KI388_01055).
5. 2-(Formamido)-N1-(5'-phosphoribosyl)acetamidine <=> Aminoimidazole ribotide. ATP + 2-(Formamido)-N1-(5'-phosphoribosyl)acetamidine <=> ADP + Orthophosphate + Aminoimidazole ribotide (R04208, EC 6.3.3.1). Catalysed by phosphoribosylformylglycinamidine cyclo-ligase: purM (KI388_03740).
6. Aminoimidazole ribotide <=> 5-Carboxyamino-1-(5-phospho-D-ribosyl)imidazole. ATP + Aminoimidazole ribotide + HCO3- <=> ADP + Orthophosphate + 5-Carboxyamino-1-(5-phospho-D-ribosyl)imidazole (R07404, EC 6.3.4.18). Catalysed by 5-(carboxyamino)imidazole ribonucleotide synthase: KI388_02115.
7. 5-Carboxyamino-1-(5-phospho-D-ribosyl)imidazole <=> 1-(5-Phospho-D-ribosyl)-5-amino-4-imidazolecarboxylate (R07405, EC 5.4.99.18). Catalysed by 5-(carboxyamino)imidazole ribonucleotide mutase: purE (KI388_02200).
8. 1-(5-Phospho-D-ribosyl)-5-amino-4-imidazolecarboxylate <=> 1-(5'-Phosphoribosyl)-5-amino-4-(N-succinocarboxamide)-imidazole. ATP + 1-(5-Phospho-D-ribosyl)-5-amino-4-imidazolecarboxylate + L-Aspartate <=> ADP + Orthophosphate + 1-(5'-Phosphoribosyl)-5-amino-4-(N-succinocarboxamide)-imidazole (R04591, EC 6.3.2.6). Catalysed by phosphoribosylaminoimidazole-succinocarboxamide synthase: KI388_09780.
9. 1-(5'-Phosphoribosyl)-5-amino-4-(N-succinocarboxamide)-imidazole <=> 1-(5'-Phosphoribosyl)-5-amino-4-imidazolecarboxamide. 1-(5'-Phosphoribosyl)-5-amino-4-(N-succinocarboxamide)-imidazole <=> Fumarate + 1-(5'-Phosphoribosyl)-5-amino-4-imidazolecarboxamide (R04559, EC 4.3.2.2). Catalysed by adenylosuccinate lyase: purB (KI388_02615).
10. 1-(5'-Phosphoribosyl)-5-amino-4-imidazolecarboxamide <=> 1-(5'-Phosphoribosyl)-5-formamido-4-imidazolecarboxamide. 10-Formyltetrahydrofolate + 1-(5'-Phosphoribosyl)-5-amino-4-imidazolecarboxamide <=> Tetrahydrofolate + 1-(5'-Phosphoribosyl)-5-formamido-4-imidazolecarboxamide (R04560, EC 2.1.2.3). Catalysed by phosphoribosylglycinamide/phosphoribosylaminoimidazolecarboxamide formyltransferase: purH.
11. 1-(5'-Phosphoribosyl)-5-formamido-4-imidazolecarboxamide <=> IMP. IMP + H2O <=> 1-(5'-Phosphoribosyl)-5-formamido-4-imidazolecarboxamide (R01127, EC 3.5.4.10). Catalysed by IMP cyclohydrolase: KI388_13470.

Reaction sequence 3
1. Pyruvate <=> (S)-2-Acetolactate. (S)-2-Acetolactate + CO2 <=> 2 Pyruvate (R00226, EC 2.2.1.6). Catalysed by acetolactate synthase I/II/III large subunit: ilvB (KI388_03680), KI388_06905; acetolactate synthase I/III small subunit: ilvN (KI388_03685).
2. (S)-2-Acetolactate <=> 3-Hydroxy-3-methyl-2-oxobutanoic acid (R05071, EC 1.1.1.86). Catalysed by ketol-acid reductoisomerase: ilvC (KI388_03690).
3. 3-Hydroxy-3-methyl-2-oxobutanoic acid => (R)-2,3-Dihydroxy-3-methylbutanoate. (R)-2,3-Dihydroxy-3-methylbutanoate + NADP+ <=> 3-Hydroxy-3-methyl-2-oxobutanoic acid + NADPH + H+ (R04440, EC 1.1.1.86). Catalysed by ketol-acid reductoisomerase: ilvC.
- Alternative to steps 2-3: (S)-2-Acetolactate => (R)-2,3-Dihydroxy-3-methylbutanoate. (R)-2,3-Dihydroxy-3-methylbutanoate + NADP+ <=> (S)-2-Acetolactate + NADPH + H+ (R04439, EC 1.1.1.86). Catalysed by ketol-acid reductoisomerase: ilvC.
4. (R)-2,3-Dihydroxy-3-methylbutanoate <=> 3-Methyl-2-oxobutanoic acid. (R)-2,3-Dihydroxy-3-methylbutanoate <=> 3-Methyl-2-oxobutanoic acid + H2O (R04441, EC 4.2.1.9). Catalysed by dihydroxy-acid dehydratase: ilvD (KI388_05400).
5. 3-Methyl-2-oxobutanoic acid <=> L-Valine. L-Valine + 2-Oxoglutarate <=> 3-Methyl-2-oxobutanoic acid + L-Glutamate (R01214, EC 2.6.1.42). Catalysed by branched-chain amino acid aminotransferase: KI388_01315, KI388_14765.
6. New starting compound: 2-Oxobutanoate <=> (S)-2-Aceto-2-hydroxybutanoate. Pyruvate + 2-Oxobutanoate <=> (S)-2-Aceto-2-hydroxybutanoate + CO2 (R08648, EC 2.2.1.6). Catalysed by acetolactate synthase I/II/III large subunit: ilvB, KI388_06905; acetolactate synthase I/III small subunit: ilvN.
7. (S)-2-Aceto-2-hydroxybutanoate <=> (R)-3-Hydroxy-3-methyl-2-oxopentanoate (R05069, EC 1.1.1.86). Catalysed by ketol-acid reductoisomerase: ilvC.
8. (R)-3-Hydroxy-3-methyl-2-oxopentanoate => (R)-2,3-Dihydroxy-3-methylpentanoate. (R)-2,3-Dihydroxy-3-methylpentanoate + NADP+ <=> (R)-3-Hydroxy-3-methyl-2-oxopentanoate + NADPH + H+ (R05068, EC 1.1.1.86). Catalysed by ketol-acid reductoisomerase: ilvC.
9. (R)-2,3-Dihydroxy-3-methylpentanoate <=> (S)-3-Methyl-2-oxopentanoic acid. (R)-2,3-Dihydroxy-3-methylpentanoate <=> (S)-3-Methyl-2-oxopentanoic acid + H2O (R05070, EC 4.2.1.9). Catalysed by dihydroxy-acid dehydratase: ilvD.
10. (S)-3-Methyl-2-oxopentanoic acid <=> L-Isoleucine. L-Isoleucine + 2-Oxoglutarate <=> (S)-3-Methyl-2-oxopentanoic acid + L-Glutamate (R02199, EC 2.6.1.42). Catalysed by branched-chain amino acid aminotransferase: KI388_01315, KI388_14765.

Reaction sequence 4
1. 5-Phospho-alpha-D-ribose 1-diphosphate <=> 1-(5-Phospho-D-ribosyl)-ATP. 1-(5-Phospho-D-ribosyl)-ATP + Diphosphate <=> ATP + 5-Phospho-alpha-D-ribose 1-diphosphate (R01071, EC 2.4.2.17). Catalysed by ATP phosphoribosyltransferase: KI388_12990.
2. 1-(5-Phospho-D-ribosyl)-ATP <=> Phosphoribosyl-AMP. 1-(5-Phospho-D-ribosyl)-ATP + H2O <=> Phosphoribosyl-AMP + Diphosphate (R04035, EC 3.6.1.31). Catalysed by phosphoribosyl-ATP pyrophosphohydrolase: hisE (KI388_14965).
3. Phosphoribosyl-AMP <=> 5-(5-Phospho-D-ribosylaminoformimino)-1-(5-phosphoribosyl)-imidazole-4-carboxamide. Phosphoribosyl-AMP + H2O <=> 5-(5-Phospho-D-ribosylaminoformimino)-1-(5-phosphoribosyl)-imidazole-4-carboxamide (R04037, EC 3.5.4.19). Catalysed by phosphoribosyl-AMP cyclohydrolase: hisI (KI388_09745).
4. 5-(5-Phospho-D-ribosylaminoformimino)-1-(5-phosphoribosyl)-imidazole-4-carboxamide <=> N-(5'-Phospho-D-1'-ribulosylformimino)-5-amino-1-(5''-phospho-D-ribosyl)-4-imidazolecarboxamide (R04640, EC 5.3.1.16). Catalysed by phosphoribosylformimino-5-aminoimidazole carboxamide ribotide isomerase: KI388_13195.
5. N-(5'-Phospho-D-1'-ribulosylformimino)-5-amino-1-(5''-phospho-D-ribosyl)-4-imidazolecarboxamide <=> D-erythro-1-(Imidazol-4-yl)glycerol 3-phosphate. N-(5'-Phospho-D-1'-ribulosylformimino)-5-amino-1-(5''-phospho-D-ribosyl)-4-imidazolecarboxamide + L-Glutamine <=> D-erythro-1-(Imidazol-4-yl)glycerol 3-phosphate + 1-(5'-Phosphoribosyl)-5-amino-4-imidazolecarboxamide + L-Glutamate (R04558, EC 4.3.2.10). Catalysed by imidazole glycerol-phosphate synthase subunit HisF: hisF (KI388_01265); imidazole glycerol-phosphate synthase subunit HisH: hisH (KI388_15025).
6. D-erythro-1-(Imidazol-4-yl)glycerol 3-phosphate <=> 3-(Imidazol-4-yl)-2-oxopropyl phosphate. D-erythro-1-(Imidazol-4-yl)glycerol 3-phosphate <=> 3-(Imidazol-4-yl)-2-oxopropyl phosphate + H2O (R03457, EC 4.2.1.19). Catalysed by imidazoleglycerol-phosphate dehydratase: hisB (KI388_13190).
7. 3-(Imidazol-4-yl)-2-oxopropyl phosphate <=> L-Histidinol phosphate. L-Histidinol phosphate + 2-Oxoglutarate <=> 3-(Imidazol-4-yl)-2-oxopropyl phosphate + L-Glutamate (R03243, EC 2.6.1.9). Catalysed by histidinol-phosphate aminotransferase: KI388_05095.
8. L-Histidinol phosphate <=> L-Histidinol. L-Histidinol phosphate + H2O <=> L-Histidinol + Orthophosphate (R03013, EC 3.1.3.15). Catalysed by histidinol-phosphatase (PHP family): KI388_05950.
9. L-Histidinol <=> L-Histidinal. L-Histidinol + NAD+ <=> L-Histidinal + NADH + H+ (R03012, EC 1.1.1.23). Catalysed by histidinol dehydrogenase: hisD (KI388_12105).
10. L-Histidinal <=> L-Histidine. L-Histidinal + H2O + NAD+ <=> L-Histidine + NADH + H+ (R01163, EC 1.1.1.23). Catalysed by histidinol dehydrogenase: hisD.

Reaction sequence 5
1. ADP <=> dADP. dADP + Thioredoxin disulfide + H2O <=> Thioredoxin + ADP (R02017, EC 1.17.4.1). Catalysed by ribonucleoside-diphosphate reductase alpha chain: KI388_11710, KI388_12960; ribonucleoside-diphosphate reductase beta chain: KI388_12955.
2. dADP <=> dATP. ATP + dADP <=> ADP + dATP (R01137, EC 2.7.4.6). Catalysed by nucleoside-diphosphate kinase: ndk (KI388_09015).
3. New starting compound: GDP <=> dGDP. dGDP + Thioredoxin disulfide + H2O <=> GDP + Thioredoxin (R02019, EC 1.17.4.1). Catalysed by ribonucleoside-diphosphate reductase alpha chain: KI388_11710, KI388_12960; ribonucleoside-diphosphate reductase beta chain: KI388_12955.
4. dGDP <=> dGTP. ATP + dGDP <=> ADP + dGTP (R01857, EC 2.7.4.6). Catalysed by nucleoside-diphosphate kinase: ndk.
5. New starting compound: CDP <=> dCDP. dCDP + Thioredoxin disulfide + H2O <=> Thioredoxin + CDP (R02024, EC 1.17.4.1). Catalysed by ribonucleoside-diphosphate reductase alpha chain: KI388_11710, KI388_12960; ribonucleoside-diphosphate reductase beta chain: KI388_12955.
6. dCDP <=> dCTP. ATP + dCDP <=> ADP + dCTP (R02326, EC 2.7.4.6). Catalysed by nucleoside-diphosphate kinase: ndk.
7. New starting compound: UDP <=> dUDP. dUDP + Thioredoxin disulfide + H2O <=> Thioredoxin + UDP (R02018, EC 1.17.4.1). Catalysed by ribonucleoside-diphosphate reductase alpha chain: KI388_11710, KI388_12960; ribonucleoside-diphosphate reductase beta chain: KI388_12955.
8. dUDP <=> dUTP. ATP + dUDP <=> ADP + dUTP (R02331, EC 2.7.4.6). Catalysed by nucleoside-diphosphate kinase: ndk.

Reaction sequence 6
1. 3-Methyl-2-oxobutanoic acid <=> 2-Dehydropantoate. 5,10-Methylenetetrahydrofolate + 3-Methyl-2-oxobutanoic acid + H2O <=> Tetrahydrofolate + 2-Dehydropantoate (R01226, EC 2.1.2.11). Catalysed by 3-methyl-2-oxobutanoate hydroxymethyltransferase: panB (KI388_12190).
2. 2-Dehydropantoate <=> (R)-Pantoate. (R)-Pantoate + NADP+ <=> 2-Dehydropantoate + NADPH + H+ (R02472, EC 1.1.1.169). Catalysed by 2-dehydropantoate 2-reductase: KI388_00270.
3. (R)-Pantoate <=> (R)-4-Phosphopantoate. ATP + (R)-Pantoate <=> ADP + (R)-4-Phosphopantoate (R09378, EC 2.7.1.169). Catalysed by pantoate kinase: KI388_01155.
4. (R)-4-Phosphopantoate <=> D-4'-Phosphopantothenate. ATP + (R)-4-Phosphopantoate + beta-Alanine <=> AMP + Diphosphate + D-4'-Phosphopantothenate (R09379, EC 6.3.2.36). Catalysed by 4-phosphopantoate---beta-alanine ligase: KI388_03020.
5. D-4'-Phosphopantothenate <=> (R)-4'-Phosphopantothenoyl-L-cysteine. CTP + D-4'-Phosphopantothenate + L-Cysteine <=> CMP + Diphosphate + (R)-4'-Phosphopantothenoyl-L-cysteine (R04231, EC 6.3.2.5). Catalysed by phosphopantothenoylcysteine decarboxylase / phosphopantothenate---cysteine ligase: coaBC (KI388_03040).
6. (R)-4'-Phosphopantothenoyl-L-cysteine <=> Pantetheine 4'-phosphate. (R)-4'-Phosphopantothenoyl-L-cysteine <=> Pantetheine 4'-phosphate + CO2 (R03269, EC 4.1.1.36). Catalysed by phosphopantothenoylcysteine decarboxylase / phosphopantothenate---cysteine ligase: coaBC.
7. Pantetheine 4'-phosphate <=> Dephospho-CoA. ATP + Pantetheine 4'-phosphate <=> Diphosphate + Dephospho-CoA (R03035, EC 2.7.7.3). Catalysed by pantetheine-phosphate adenylyltransferase: KI388_03895.
8. Dephospho-CoA <=> CoA. GTP + Dephospho-CoA <=> GDP + CoA (R12608, EC 2.7.1.237). Catalysed by GTP-dependent dephospho-CoA kinase: KI388_11615.

Reaction sequence 7
1. Glycerone phosphate <=> D-Glyceraldehyde 3-phosphate. D-Glyceraldehyde 3-phosphate <=> Glycerone phosphate (R01015, EC 5.3.1.1). Catalysed by triosephosphate isomerase (TIM): tpiA (KI388_01965).
2. D-Glyceraldehyde 3-phosphate <=> 3-Phospho-D-glyceroyl phosphate. D-Glyceraldehyde 3-phosphate + Orthophosphate + NAD+ <=> 3-Phospho-D-glyceroyl phosphate + NADH + H+ (R01061, EC 1.2.1.12, 1.2.1.59). Catalysed by glyceraldehyde 3-phosphate dehydrogenase (phosphorylating): gap (KI388_12485); glyceraldehyde-3-phosphate dehydrogenase (NAD(P)+) (phosphorylating): KI388_07820. Alternatively: D-Glyceraldehyde 3-phosphate + Orthophosphate + NADP+ <=> 3-Phospho-D-glyceroyl phosphate + NADPH + H+ (R01063, EC 1.2.1.59). Catalysed by glyceraldehyde-3-phosphate dehydrogenase (NAD(P)+) (phosphorylating): KI388_07820.
3. 3-Phospho-D-glyceroyl phosphate <=> 3-Phospho-D-glycerate. ATP + 3-Phospho-D-glycerate <=> ADP + 3-Phospho-D-glyceroyl phosphate (R01512, EC 2.7.2.3). Catalysed by phosphoglycerate kinase: KI388_12480.
4. 3-Phospho-D-glycerate <=> 2-Phospho-D-glycerate. 2-Phospho-D-glycerate <=> 3-Phospho-D-glycerate (R01518, EC 5.4.2.12). Catalysed by 2,3-bisphosphoglycerate-independent phosphoglycerate mutase: gpmI (KI388_07875).
5. 2-Phospho-D-glycerate <=> Phosphoenolpyruvate. 2-Phospho-D-glycerate <=> Phosphoenolpyruvate + H2O (R00658, EC 4.2.1.11). Catalysed by enolase 1/2/3: eno (KI388_08760).
6. Phosphoenolpyruvate <=> Pyruvate. ATP + Pyruvate <=> ADP + Phosphoenolpyruvate (R00200, EC 2.7.1.40). Catalysed by pyruvate kinase: pyk (KI388_01410).

Reaction sequence 8 (genes listed for only part of it)
1. Acetyl-CoA <=> Acetoacetyl-CoA. 2 Acetyl-CoA <=> CoA + Acetoacetyl-CoA (R00238, EC 2.3.1.16, 2.3.1.9). Catalysed by acetyl-CoA C-acetyltransferase: KI388_01770, KI388_04995; acetyl-CoA acyltransferase: KI388_07870.
2. Acetoacetyl-CoA + Acetyl-CoA <=> (S)-3-Hydroxy-3-methylglutaryl-CoA. (S)-3-Hydroxy-3-methylglutaryl-CoA + CoA <=> Acetyl-CoA + H2O + Acetoacetyl-CoA (R01978, EC 2.3.3.10). Catalysed by hydroxymethylglutaryl-CoA synthase: KI388_11440.
3. (S)-3-Hydroxy-3-methylglutaryl-CoA <=> (R)-Mevalonate. (R)-Mevalonate + CoA + 2 NADP+ <=> (S)-3-Hydroxy-3-methylglutaryl-CoA + 2 NADPH + 2 H+ (R02082, EC 1.1.1.34). Catalysed by hydroxymethylglutaryl-CoA reductase (NADPH): hmgA (KI388_09390).
4. (R)-Mevalonate <=> (R)-5-Phosphomevalonate. ATP + (R)-Mevalonate <=> ADP + (R)-5-Phosphomevalonate (R02245, EC 2.7.1.36). Catalysed by mevalonate kinase: mvk (KI388_08780).
5. (R)-5-Phosphomevalonate <=> trans-Anhydromevalonate 5-phosphate. Reaction R12894. No gene is listed for this step.
6. trans-Anhydromevalonate 5-phosphate <=> Isopentenyl phosphate. Reaction R12895. No gene is listed for this step.
- Alternative to steps 5-6: (R)-5-Phosphomevalonate <=> Isopentenyl phosphate. (R)-5-Phosphomevalonate + ATP <=> Isopentenyl phosphate + ADP + Orthophosphate + CO2 (R10561, EC 4.1.1.99). Catalysed by phosphomevalonate decarboxylase: KI388_06040.
7. From the product of step 3: (R)-Mevalonate <=> (R)-Mevalonate 3-phosphate. Reaction R10779. No gene is listed for this step.
8. (R)-Mevalonate 3-phosphate <=> (R)-Mevalonate 3,5-bisphosphate. Reaction R10780. No gene is listed for this step.
9. (R)-Mevalonate 3,5-bisphosphate <=> Isopentenyl phosphate. Reaction R10781. No gene is listed for this step.
10. Isopentenyl phosphate <=> Isopentenyl diphosphate. ATP + Isopentenyl phosphate <=> ADP + Isopentenyl diphosphate (R10093, EC 2.7.4.26). Catalysed by isopentenyl phosphate kinase: KI388_08785.
11. Isopentenyl diphosphate <=> Dimethylallyl diphosphate (R01123, EC 5.3.3.2). Catalysed by isopentenyl-diphosphate Delta-isomerase: KI388_04035.

Reaction sequence 9
1. Chorismate <=> Anthranilate. Chorismate + Ammonia <=> Anthranilate + Pyruvate + H2O (R00985, EC 4.1.3.27). Catalysed by anthranilate synthase component I: KI388_01325, trpE (KI388_03940); anthranilate synthase component II: KI388_01320, KI388_03945. Alternatively: Chorismate + L-Glutamine <=> Anthranilate + Pyruvate + L-Glutamate (R00986, EC 4.1.3.27). Catalysed by anthranilate synthase component I: KI388_01325, trpE; anthranilate synthase component II: KI388_01320, KI388_03945.
2. Anthranilate <=> N-(5-Phospho-D-ribosyl)anthranilate. N-(5-Phospho-D-ribosyl)anthranilate + Diphosphate <=> Anthranilate + 5-Phospho-alpha-D-ribose 1-diphosphate (R01073, EC 2.4.2.18). Catalysed by anthranilate phosphoribosyltransferase: trpD (KI388_03930), KI388_14245.
3. N-(5-Phospho-D-ribosyl)anthranilate <=> 1-(2-Carboxyphenylamino)-1-deoxy-D-ribulose 5-phosphate (R03509, EC 5.3.1.24). Catalysed by phosphoribosylanthranilate isomerase: KI388_03935.
4. 1-(2-Carboxyphenylamino)-1-deoxy-D-ribulose 5-phosphate <=> Indoleglycerol phosphate. 1-(2-Carboxyphenylamino)-1-deoxy-D-ribulose 5-phosphate <=> Indoleglycerol phosphate + CO2 + H2O (R03508, EC 4.1.1.48). Catalysed by indole-3-glycerol phosphate synthase: KI388_05350.
5. Indoleglycerol phosphate <=> L-Tryptophan. L-Serine + Indoleglycerol phosphate <=> L-Tryptophan + D-Glyceraldehyde 3-phosphate + H2O (R02722, EC 4.2.1.20). Catalysed by tryptophan synthase alpha chain: KI388_05340; tryptophan synthase beta chain: trpB (KI388_05345).

Reaction sequence 10
1. L-Glutamine <=> Carbamoyl phosphate. 2 ATP + L-Glutamine + HCO3- + H2O <=> 2 ADP + Orthophosphate + L-Glutamate + Carbamoyl phosphate (R00575, EC 6.3.5.5). Catalysed by carbamoyl-phosphate synthase large subunit: carB (KI388_06835); carbamoyl-phosphate synthase small subunit: carA (KI388_11495).
2. Carbamoyl phosphate <=> N-Carbamoyl-L-aspartate. Carbamoyl phosphate + L-Aspartate <=> Orthophosphate + N-Carbamoyl-L-aspartate (R01397, EC 2.1.3.2). Catalysed by aspartate carbamoyltransferase catalytic subunit: pyrB (KI388_06000); aspartate carbamoyltransferase regulatory subunit: KI388_05995.
3. N-Carbamoyl-L-aspartate <=> (S)-Dihydroorotate. (S)-Dihydroorotate + H2O <=> N-Carbamoyl-L-aspartate (R01993, EC 3.5.2.3). Catalysed by dihydroorotase: KI388_09535.
4. (S)-Dihydroorotate <=> Orotate. (S)-Dihydroorotate + Quinone <=> Orotate + Hydroquinone (R01868, EC 1.3.5.2). Catalysed by dihydroorotate dehydrogenase: KI388_13685.
5. Orotate + 5-Phospho-alpha-D-ribose 1-diphosphate <=> Orotidine 5'-phosphate. Orotidine 5'-phosphate + Diphosphate <=> Orotate + 5-Phospho-alpha-D-ribose 1-diphosphate (R01870, EC 2.4.2.10). Catalysed by orotate phosphoribosyltransferase: KI388_00305, KI388_04565.
6. Orotidine 5'-phosphate <=> UMP. Orotidine 5'-phosphate <=> UMP + CO2 (R00965, EC 4.1.1.23). Catalysed by orotidine-5'-phosphate decarboxylase: pyrF (KI388_08070).

Reaction sequence 11
1. L-Aspartate <=> 4-Phospho-L-aspartate. ATP + L-Aspartate <=> ADP + 4-Phospho-L-aspartate (R00480, EC 2.7.2.4). Catalysed by aspartate kinase: KI388_13530.
2. 4-Phospho-L-aspartate <=> L-Aspartate 4-semialdehyde. L-Aspartate 4-semialdehyde + Orthophosphate + NADP+ <=> 4-Phospho-L-aspartate + NADPH + H+ (R02291, EC 1.2.1.11). Catalysed by aspartate-semialdehyde dehydrogenase: asd (KI388_08440).
3. L-Aspartate 4-semialdehyde <=> L-Homoserine. L-Homoserine + NAD+ <=> L-Aspartate 4-semialdehyde + NADH + H+ (R01773, EC 1.1.1.3). Catalysed by homoserine dehydrogenase: KI388_14410. Alternatively: L-Homoserine + NADP+ <=> L-Aspartate 4-semialdehyde + NADPH + H+ (R01775, EC 1.1.1.3). Catalysed by homoserine dehydrogenase: KI388_14410.
4. L-Homoserine <=> O-Phospho-L-homoserine. ATP + L-Homoserine <=> ADP + O-Phospho-L-homoserine (R01771, EC 2.7.1.39). Catalysed by homoserine kinase: KI388_09235.
5. O-Phospho-L-homoserine <=> L-Threonine. O-Phospho-L-homoserine + H2O <=> L-Threonine + Orthophosphate (R01466, EC 4.2.3.1). Catalysed by threonine synthase: KI388_00265, KI388_06305, KI388_08930, KI388_13420.

Reaction sequence 12
1. 5-Amino-6-(1-D-ribitylamino)uracil <=> 5-Amino-5-(4-hydroxybenzyl)-6-(D-ribitylimino)-5,6-dihydrouracil. 5-Amino-6-(1-D-ribitylamino)uracil + L-Tyrosine + S-Adenosyl-L-methionine <=> 5-Amino-5-(4-hydroxybenzyl)-6-(D-ribitylimino)-5,6-dihydrouracil + Iminoglycine + L-Methionine + 5'-Deoxyadenosine (R12161, EC 2.5.1.147). Catalysed by 5-amino-6-(D-ribitylamino)uracil---L-tyrosine 4-hydroxyphenyl transferase: cofH (KI388_09380).
2. 5-Amino-5-(4-hydroxybenzyl)-6-(D-ribitylimino)-5,6-dihydrouracil <=> 7,8-Didemethyl-8-hydroxy-5-deazariboflavin. 5-Amino-5-(4-hydroxybenzyl)-6-(D-ribitylimino)-5,6-dihydrouracil + S-Adenosyl-L-methionine <=> 7,8-Didemethyl-8-hydroxy-5-deazariboflavin + Ammonia + L-Methionine + 5'-Deoxyadenosine (R12162, EC 4.3.1.32). Catalysed by 7,8-didemethyl-8-hydroxy-5-deazariboflavin synthase: cofG (KI388_08020).
3. New starting compound: (2S)-2-Phospholactate <=> (2S)-Lactyl-2-diphospho-5'-guanosine. (2S)-2-Phospholactate + GTP <=> (2S)-Lactyl-2-diphospho-5'-guanosine + Diphosphate (R09397, EC 2.7.7.68). Catalysed by 2-phospho-L-lactate/phosphoenolpyruvate guanylyltransferase: cofC (KI388_08025).
4. (2S)-Lactyl-2-diphospho-5'-guanosine + 7,8-Didemethyl-8-hydroxy-5-deazariboflavin <=> Coenzyme F420-0. 7,8-Didemethyl-8-hydroxy-5-deazariboflavin + (2S)-Lactyl-2-diphospho-5'-guanosine <=> Coenzyme F420-0 + GMP (R09398, EC 2.7.8.28). Catalysed by LPPG:FO 2-phospho-L-lactate transferase: KI388_11530.
5. Coenzyme F420-0 <=> Coenzyme F420-1. Coenzyme F420-0 + GTP + L-Glutamate <=> Coenzyme F420-1 + GDP + Orthophosphate (R09399, EC 6.3.2.31). Catalysed by coenzyme F420-0:L-glutamate ligase / coenzyme F420-1:gamma-L-glutamate ligase: KI388_07780.
6. Coenzyme F420-1 <=> Coenzyme F420. Coenzyme F420-1 + GTP + L-Glutamate <=> Coenzyme F420 + GDP + Orthophosphate (R09400, EC 6.3.2.34). Catalysed by coenzyme F420-0:L-glutamate ligase / coenzyme F420-1:gamma-L-glutamate ligase: KI388_07780.

Reaction sequence 13
1. D-Gluconic acid <=> 2-Dehydro-3-deoxy-D-gluconate. D-Gluconic acid <=> 2-Dehydro-3-deoxy-D-gluconate + H2O (R01538, EC 4.2.1.140). Catalysed by gluconate/galactonate dehydratase: KI388_05945.
2. 2-Dehydro-3-deoxy-D-gluconate <=> 2-Dehydro-3-deoxy-6-phospho-D-gluconate. ATP + 2-Dehydro-3-deoxy-D-gluconate <=> ADP + 2-Dehydro-3-deoxy-6-phospho-D-gluconate (R01541, EC 2.7.1.178). Catalysed by 2-dehydro-3-deoxyglucono/galactono-kinase: KI388_01215.
3. 2-Dehydro-3-deoxy-6-phospho-D-gluconate <=> D-Glyceraldehyde 3-phosphate + Pyruvate (R05605, EC 4.1.2.14, 4.1.2.55). Catalysed by 2-dehydro-3-deoxy-phosphogluconate/2-dehydro-3-deoxy-6-phosphogalactonate aldolase: KI388_01230, eda (KI388_14395).
4. D-Glyceraldehyde 3-phosphate <=> 3-Phospho-D-glyceroyl phosphate. Reaction R01061 (gap, KI388_07820), as in step 2 of reaction sequence 7. Alternatively: Reaction R01063 (KI388_07820), as in step 2 of reaction sequence 7.
5. 3-Phospho-D-glyceroyl phosphate <=> 3-Phospho-D-glycerate. Reaction R01512 (KI388_12480), as in step 3 of reaction sequence 7.

Reaction sequence 14
1. UDP <=> dUDP. Reaction R02018 (KI388_11710, KI388_12960, KI388_12955), as in step 7 of reaction sequence 5.
2. dUDP <=> dUTP. Reaction R02331 (ndk), as in step 8 of reaction sequence 5.
3. dUTP <=> dUMP. dUTP + H2O <=> dUMP + Diphosphate (R02100, EC 3.6.1.23). Catalysed by dUTP diphosphatase: KI388_14210.
4. dUMP <=> dTMP. dUMP + 5,10-Methylenetetrahydrofolate <=> Dihydrofolate + dTMP (R02101, EC 2.1.1.45). Catalysed by thymidylate synthase: thyA (KI388_09255).
5. dTMP <=> dTDP. ATP + dTMP <=> ADP + dTDP (R02094, EC 2.7.4.9). Catalysed by dTMP kinase: tmk (KI388_08045).
6. dTDP <=> dTTP. ATP + dTDP <=> ADP + dTTP (R02093, EC 2.7.4.6). Catalysed by nucleoside-diphosphate kinase: ndk.

Reaction sequence 15 (genes listed for only part of it)
1. Uridine <=> alpha-D-Ribose 1-phosphate. Uridine + Orthophosphate <=> Uracil + alpha-D-Ribose 1-phosphate (R01876, EC 2.4.2.3). Catalysed by uridine phosphorylase: KI388_02380.
2. New starting compound: Guanosine <=> alpha-D-Ribose 1-phosphate. Guanosine + Orthophosphate <=> Guanine + alpha-D-Ribose 1-phosphate (R02147, EC 2.4.2.15). Catalysed by guanosine phosphorylase: KI388_11455.
3. alpha-D-Ribose 1-phosphate <=> D-Ribose 1,5-bisphosphate. alpha-D-Ribose 1-phosphate + ATP <=> D-Ribose 1,5-bisphosphate + ADP (R13089, EC 2.7.1.239). Catalysed by alpha-D-ribose-1-phosphate 5-kinase (ATP): KI388_11120.
4. New starting compound: AMP <=> D-Ribose 1,5-bisphosphate. Reaction R10836. No gene is listed for this step.
5. New starting compound: CMP <=> D-Ribose 1,5-bisphosphate. Reaction R10837. No gene is listed for this step.
6. New starting compound: UMP <=> D-Ribose 1,5-bisphosphate. Reaction R10838. No gene is listed for this step.
7. D-Ribose 1,5-bisphosphate <=> D-Ribulose 1,5-bisphosphate (R10555, EC 5.3.1.29). Catalysed by ribose 1,5-bisphosphate isomerase: KI388_11125.
8. D-Ribulose 1,5-bisphosphate <=> 3-Phospho-D-glycerate. Reaction R03140. No gene is listed for this step.
9. From the product of step 7: D-Ribulose 1,5-bisphosphate <=> D-Ribulose 1-phosphate. D-Ribulose 1,5-bisphosphate + H2O <=> D-Ribulose 1-phosphate + Orthophosphate (R13090, EC 3.1.3.109). Catalysed by ribulose-1,5-bisphosphate 5-phosphatase: KI388_11135.
10. D-Ribulose 1-phosphate <=> Glycerone phosphate. D-Ribulose 1-phosphate <=> Glycerone phosphate + Glycolaldehyde (R12696, EC 4.1.2.-). Catalysed by ribulose 1-phosphate aldolase: KI388_11130.

Reaction sequence 16
1. Lycopene <=> Dihydroisopentenyldehydrorhodopin. Dimethylallyl diphosphate + Lycopene + H2O <=> Dihydroisopentenyldehydrorhodopin + Diphosphate (R12285, EC 2.5.1.150). Catalysed by lycopene elongase/hydratase (dihydrobisanhydrobacterioruberin-forming): KI388_07985.
2. Dihydroisopentenyldehydrorhodopin <=> Isopentenyldehydrorhodopin. Dihydroisopentenyldehydrorhodopin + Acceptor <=> Isopentenyldehydrorhodopin + Reduced acceptor (R12708, EC 1.3.99.37). Catalysed by 1-hydroxy-2-isopentenylcarotenoid 3,4-desaturase: crtI (KI388_01465), crtI (KI388_02585), crtI (KI388_07990).

The pathway described above: Metabolic pathways - Halorubrum sp. 2020YC2
KEGG pathway hazz01100
Class: Pathway map
